AGORA2 Blautia hydrogenotrophica DSM 10507: Phenylalanine metabolism
Organism: Blautia hydrogenotrophica DSM 10507
12 reactions and 26 genes.

- D-Erythrose 4-phosphate + H2O + Phosphoenolpyruvate => 2-Dehydro-3-deoxy-D-arabino-heptonate 7-phosphate + phosphate in the cytosol. 3-deoxy-D-arabino-heptulosonate 7-phosphate synthetase (EC 4.1.2.15), encoded by 476272.5.peg.1737 and 476272.5.peg.1746.
- 2-Dehydro-3-deoxy-D-arabino-heptonate 7-phosphate => 3-Dehydroquinate + phosphate in the cytosol. 3-dehydroquinate synthase (EC 4.2.3.4), encoded by 476272.5.peg.1748.
- 3-Dehydroquinate => 3-Dehydroshikimate + H2O in the cytosol. 3-dehydroquinate dehydratase, irreversible (EC 4.2.1.10), encoded by 476272.5.peg.2471.
- 3-Dehydroshikimate + H+ + NADPH <=> NADP+ + Shikimate in the cytosol. shikimate dehydrogenase (EC 1.1.1.25), encoded by 476272.5.peg.1752.
- ATP + Shikimate => ADP + H+ + Shikimate 5-phosphate in the cytosol. shikimate kinase (EC 2.7.1.71), encoded by 476272.5.1752_1.peg or 476272.5.3167_1.peg or 476272.5.677_1.peg.
- Phosphoenolpyruvate + Shikimate 5-phosphate <=> 5-O-(1-Carboxyvinyl)-3-phosphoshikimate + phosphate in the cytosol. 3-phosphoshikimate 1-carboxyvinyltransferase (EC 2.5.1.19), encoded by 476272.5.1749_6.peg.
- 5-O-(1-Carboxyvinyl)-3-phosphoshikimate => chorismate + phosphate in the cytosol. chorismate synthase (EC 4.2.3.5), encoded by 476272.5.1750_9.peg.
- chorismate => Prephenate in the cytosol. chorismate mutase (EC 5.4.99.5), encoded by 476272.5.1751_10_13.peg.
- L-Arogenate + Oxaloacetate <=> L-aspartate + Prephenate in the cytosol. L-arogenate:2-oxoglutarate aminotransferase (EC 2.6.1.57), encoded by 476272.5.1072_21.peg or 476272.5.1332_21.peg or 476272.5.1445_16_21.peg or 476272.5.1445_16_21.peg or 476272.5.1754_21.peg or 476272.5.1822_21.peg or 476272.5.1919_21.peg or 476272.5.2176_21.peg or 476272.5.2996_17_20.peg or 476272.5.2996_17_20.peg or 476272.5.3068_20.peg or 476272.5.336_21.peg or 476272.5.473_21.peg or 476272.5.673_21.peg or 476272.5.873_21.peg or 476272.5.894_20.peg.
- H+ + Prephenate => CO2 + H2O + keto-phenylpyruvate in the cytosol. prephenate dehydratase (EC 4.2.1.51), encoded by 476272.5.1751_10_13.peg.
- 2-Oxoglutarate + L-phenylalanine <=> L-glutamate + keto-phenylpyruvate in the cytosol. Phenylalanine Transaminase (EC 2.6.1.1, 2.6.1.42, 2.6.1.5, 2.6.1.57, 2.6.1.58, 2.6.1.9), encoded by 476272.5.1072_21.peg or 476272.5.1332_21.peg or 476272.5.1445_16_21.peg or 476272.5.1445_16_21.peg or 476272.5.1754_21.peg or 476272.5.1822_21.peg or 476272.5.1919_21.peg or 476272.5.2176_21.peg or 476272.5.2996_17_20.peg or 476272.5.2996_17_20.peg or 476272.5.3068_20.peg or 476272.5.336_21.peg or 476272.5.473_21.peg or 476272.5.673_21.peg or 476272.5.873_21.peg or 476272.5.894_20.peg.
- 4-Hydroxy-2-oxopentanoate => Acetaldehyde + Pyruvate in the cytosol. 4-hydroxy-2-oxopentanoate aldolase (EC 4.1.3.39), encoded by 476272.5.peg.1288.